Organism: Mus musculus
Category: Metabolic

Summary:
A triglyceride (TG, triacylglycerol, TAG, or triacylglyceride) is an ester derived from glycerol and three fatty acids. Triglycerides are the main constituents of body fat in humans and other animals, as well as vegetable fat. They are also present in the blood to enable the bidirectional transference of adipose fat and blood glucose from the liver, and are a major component of human skin oils (Wikipedia). De novo biosynthesis of triglycerides is also known as the phosphatidic acid pathway, and it is mainly associated with the liver and adipose tissue. All membrane-localized enzymes are coloured dark green in the image. First, dihydroxyacetone phosphate (or glycerone phosphate) from glycolysis is used by the cytosolic enzyme glycerol-3-phosphate dehydrogenase [NAD(+)] to synthesize sn-glycerol 3-phosphate. Second, the mitochondrial outer membrane enzyme glycerol-3-phosphate acyltransferase esterifies an acyl-group to the sn-1 position of sn-glycerol 3-phosphate to form 1-acyl-sn-glycerol 3-phosphate (lysophosphatidic acid or LPA). The next three steps are localized to the endoplasmic reticulum membrane. The enzyme 1-acyl-sn-glycerol-3-phosphate acyltransferase converts LPA into phosphatidic acid (1,2-diacyl-sn-glycerol 3-phosphate) by esterifying an acyl-group to the sn-2 position of the glycerol backbone. Next, magnesium-dependent phosphatidate phosphatase catalyzes the conversion of phosphatidic acid into diacylglycerol. Last, the enzyme diacylglycerol O-acyltransferase synthesizes triacylglycerol from diacylglycerol and a fatty acyl-CoA.

Proteins:
Diacylglycerol O-acyltransferase 1 (Dgat1, Q9Z2A7); Glycerol-3-phosphate acyltransferase 1, mitochondrial (Gpam, Q61586); Phosphatidate phosphatase LPIN1 (Lpin1, Q91ZP3); 1-acyl-sn-glycerol-3-phosphate acyltransferase beta (Agpat2, Q8K3K7); Glycerol-3-phosphate dehydrogenase [NAD(+)], cytoplasmic (Gpd1, P13707)

Metabolites:
Coenzyme A; DG(16:0/20:4(8Z,11Z,14Z,17Z)/0:0); Dihydroxyacetone phosphate; Docosadienoyl-CoA; Eicosatetraenoyl-CoA; Glycerol 3-phosphate; Hydrogen Ion; LPA(16:0/0:0); NAD; NADH; PA(16:0/20:4(8Z,11Z,14Z,17Z)); Palmityl-CoA; Phosphate; TG(16:0/20:4(8Z,11Z,14Z,17Z)/22:2(13Z,16Z)); Water

Steps:
1. NADH + Dihydroxyacetone phosphate + Hydrogen Ion => NAD + Glycerol 3-phosphate; enzyme: Glycerol-3-phosphate dehydrogenase [NAD(+)], cytoplasmic (Gpd1)
2. Palmityl-CoA + Glycerol 3-phosphate => Coenzyme A + LPA(16:0/0:0); enzyme: Glycerol-3-phosphate acyltransferase 1, mitochondrial (Gpam)
3. Transport: LPA(16:0/0:0) [Mitochondrial Outer Membrane] => LPA(16:0/0:0) [Endoplasmic Reticulum Membrane]
4. LPA(16:0/0:0) + Eicosatetraenoyl-CoA => Coenzyme A + PA(16:0/20:4(8Z,11Z,14Z,17Z)); enzyme: 1-acyl-sn-glycerol-3-phosphate acyltransferase beta (Agpat2)
5. Water + PA(16:0/20:4(8Z,11Z,14Z,17Z)) => DG(16:0/20:4(8Z,11Z,14Z,17Z)/0:0) + Phosphate; enzyme: Phosphatidate phosphatase LPIN1 (Lpin1)
6. DG(16:0/20:4(8Z,11Z,14Z,17Z)/0:0) + Docosadienoyl-CoA => Coenzyme A + TG(16:0/20:4(8Z,11Z,14Z,17Z)/22:2(13Z,16Z)); enzyme: Diacylglycerol O-acyltransferase 1 (Dgat1)

Linked pathways:
Glycolysis via Dihydroxyacetone phosphate

Pathway: De Novo Triacylglycerol Biosynthesis TG(16:0/20:4(8Z,11Z,14Z,17Z)/22:2(13Z,16Z)) (SMP0065410, PW066420)